AGORA 1.03 Shigella flexneri 2002017: Butanoate metabolism
Organism: Shigella flexneri 2002017
6 reactions and 7 genes.

1. (S)-3-Hydroxybutanoyl-coa[c] 3-epimerase (3HBCOAE)
   (S)-3-hydroxybutanoyl-CoA(4-) <=> (R)-3-hydroxybutanoyl-CoA(4-)  (cytosol)
   Genes: (g.2556.peg.3789 or g.2556.peg.2840) or (g.2556.peg.2840 or g.2556.peg.3789)

2. acyl-CoA dehydrogenase (butanoyl-CoA) (ACOAD1), EC 1.3.1.44, 1.3.1.9, 1.3.99.2
   crotonoyl-CoA(4-) + H+ + NADH <=> Butanoyl-CoA + NAD+  (cytosol)
   Genes: g.2556.peg.2405

3. acyl-CoA dehydrogenase (hexanoyl-CoA) (ACOAD2), EC 1.3.1.44
   H+ + trans-Hex-2-enoyl-CoA + NADH <=> Hexanoyl-CoA (n-C6:0CoA) + NAD+  (cytosol)
   Genes: g.2556.peg.2405

4. (R)-3-Hydroxybutanoate:NAD+ oxidoreductase (BDH), EC 1.1.1.30
   (R)-3-hydroxybutyrate + NAD+ <=> acetoacetate + H+ + NADH  (cytosol)
   Genes: g.2556.peg.2537 or g.2556.peg.2399

5. succinate-semialdehyde dehydrogenase (NAD), reversible (SSALxr)
   H2O + NAD+ + Succinic semialdehyde <=> 2 H+ + NADH + Succinate  (cytosol)
   Genes: g.2556.peg.1755

6. succinate-semialdehyde dehydrogenase (NADP), reversible (SSALyr)
   H2O + NADP+ + Succinic semialdehyde <=> 2 H+ + NADPH + Succinate  (cytosol)
   Genes: g.2556.peg.2857 or g.2556.peg.1755